Methylglyoxal Degradation III (SMP0532352)

Organism: Helicobacter bilis ATCC 43879
Category: Metabolite Pathway / Metabolic
Propagated by homology from SMP0002091

Description
Methylglyoxal, also known as pyruvaldehyde, is a cytotoxic compound derived from pyruvic acid. In E. coli, there are at least eight pathways that are responsible for the detoxification of methylglyoxal. The first reaction in this pathway is the reversible reduction of pyruvaldehyde to hydroxyacetone, along with the cofactor NADPH, catalyzed by an uncharacterized protein encoded by the yghZ gene, now known to be L-glyceraldehyde 3-phosphate reductase. Following this, hydroxyacetone is oxidized into (S)-propane-1,2-diol by the glycerol dehydrogenase enzyme, using NAD as a cofactor. Finally, (S)-propane-1,2-diol is transported into the periplasmic space.